# Metabolic pathways - Thermosipho melanesiensis (part 4 of 5)
KEGG pathway tme01100
Organism: Thermosipho melanesiensis (Prokaryotes > Bacteria > Thermotogota > Thermosipho)
The steps and any description are KEGG's general ones. This genome's genes are matched to them by orthology.

Further reactions
  Pantetheine 4'-phosphate <=> Dephospho-CoA. Dephospho-CoA + H2O <=> Pantetheine 4'-phosphate + AMP (R03036, EC 3.6.1.9). Catalysed by nucleoside triphosphate diphosphatase: Tmel_1518.
  Butanoyl-CoA <=> Acetoacetyl-CoA. Butanoyl-CoA + Acetoacetate <=> Butanoic acid + Acetoacetyl-CoA (R01365, EC 2.8.3.9). Catalysed by acetate CoA/acetoacetate CoA-transferase alpha subunit: Tmel_1136; acetate CoA/acetoacetate CoA-transferase beta subunit: Tmel_1135.
  Acetoacetyl-CoA <=> Acetoacetate. Acetoacetyl-CoA + Acetate <=> Acetoacetate + Acetyl-CoA (R01359, EC 2.8.3.8). Catalysed by acetate CoA/acetoacetate CoA-transferase alpha subunit: Tmel_1136; acetate CoA/acetoacetate CoA-transferase beta subunit: Tmel_1135.
  Propanoyl-CoA <=> Propanoyl phosphate. Propanoyl-CoA + Orthophosphate <=> Propanoyl phosphate + CoA (R00921, EC 2.3.1.8). Catalysed by putative phosphotransacetylase: Tmel_0798.
  Fumarate <=> L-Aspartate. L-Aspartate <=> Fumarate + Ammonia (R00490, EC 4.3.1.1). Catalysed by aspartate ammonia-lyase: Tmel_1360.
  L-Glutamate <=> L-Glutamine. L-Glutamine + H2O <=> L-Glutamate + Ammonia (R00256, EC 3.5.1.2). Catalysed by phosphoribosylformylglycinamidine synthase subunit PurQ / glutaminase: Tmel_1235.
  L-Glutamate <=> D-Glutamate (R00260, EC 5.1.1.3). Catalysed by glutamate racemase: Tmel_1372.
  2-Oxoglutarate <=> L-Glutamate. 2 L-Glutamate + NADP+ <=> L-Glutamine + 2-Oxoglutarate + NADPH + H+ (R00114, EC 1.4.1.13). Catalysed by glutamate synthase (NADPH) small chain: Tmel_1138, Tmel_1222.
  L-Glutamate <=> (S)-1-Pyrroline-5-carboxylate. (S)-1-Pyrroline-5-carboxylate + NAD+ + 2 H2O <=> L-Glutamate + NADH + H+ (R00707, EC 1.2.1.88). Catalysed by 1-pyrroline-5-carboxylate dehydrogenase: Tmel_0014.
  2-Oxoglutarate <=> L-Glutamate. L-Glutamate + NAD+ + H2O <=> 2-Oxoglutarate + Ammonia + NADH + H+ (R00243, EC 1.4.1.3). Catalysed by glutamate dehydrogenase (NAD(P)+): Tmel_0305, Tmel_0603.
  (4R)-4-Hydroxy-2-oxoglutarate <=> L-erythro-4-Hydroxyglutamate. L-erythro-4-Hydroxyglutamate + 2-Oxoglutarate <=> (4R)-4-Hydroxy-2-oxoglutarate + L-Glutamate (R05052, EC 2.6.1.1). Catalysed by aspartate aminotransferase: Tmel_0376, Tmel_1242.
  L-erythro-4-Hydroxyglutamate <=> L-1-Pyrroline-3-hydroxy-5-carboxylate. L-1-Pyrroline-3-hydroxy-5-carboxylate + NAD+ + 2 H2O <=> L-erythro-4-Hydroxyglutamate + NADH + H+ (R04444, EC 1.2.1.88). Catalysed by 1-pyrroline-5-carboxylate dehydrogenase: Tmel_0014.
  L-erythro-4-Hydroxyglutamate <=> L-1-Pyrroline-3-hydroxy-5-carboxylate. L-1-Pyrroline-3-hydroxy-5-carboxylate + NADP+ + 2 H2O <=> L-erythro-4-Hydroxyglutamate + NADPH + H+ (R04445, EC 1.2.1.88). Catalysed by 1-pyrroline-5-carboxylate dehydrogenase: Tmel_0014.
  L-erythro-4-Hydroxyglutamate <=> L-4-Hydroxyglutamate semialdehyde. L-erythro-4-Hydroxyglutamate + NADH + H+ <=> L-4-Hydroxyglutamate semialdehyde + NAD+ + H2O (R05051, EC 1.2.1.88). Catalysed by 1-pyrroline-5-carboxylate dehydrogenase: Tmel_0014.
  L-Serine + Glyoxylate <=> Glycine + Hydroxypyruvate. L-Serine + Pyruvate <=> Hydroxypyruvate + L-Alanine (R00585, EC 2.6.1.51). Catalysed by serine---pyruvate transaminase: Tmel_0111.
  Glycine <=> L-2-Amino-3-oxobutanoic acid. Acetyl-CoA + Glycine <=> CoA + L-2-Amino-3-oxobutanoic acid (R00371, EC 2.3.1.29). Catalysed by glycine C-acetyltransferase: Tmel_1346.
  L-Threonine <=> L-2-Amino-3-oxobutanoic acid. L-Threonine + NAD+ <=> L-2-Amino-3-oxobutanoic acid + NADH + H+ (R01465, EC 1.1.1.103). Catalysed by threonine 3-dehydrogenase: Tmel_1347.
  Ammonia <=> Hydroxylamine. Ammonia + NAD+ + H2O <=> Hydroxylamine + NADH + H+ (R00143, EC 1.7.99.1). Catalysed by hydroxylamine reductase: Tmel_0754.
  Ammonia <=> Carbamoyl phosphate. ATP + Ammonia + HCO3- <=> ADP + Carbamoyl phosphate + H2O (R00150, EC 2.7.2.2). Catalysed by carbamate kinase: Tmel_1927.
  Acetaldehyde <=> Acetate. Acetaldehyde + NAD+ + H2O <=> Acetate + NADH + H+ (R00710, EC 1.2.1.3). Catalysed by aldehyde dehydrogenase (NAD+): Tmel_1830.
  Pyruvate <=> L-Cysteine. L-Cysteine + H2O <=> Hydrogen sulfide + Pyruvate + Ammonia (R00782, EC 4.4.1.13). Catalysed by cysteine-S-conjugate beta-lyase: Tmel_1259.
  L-Cystine <=> Thiocysteine. L-Cystine + H2O <=> Pyruvate + Ammonia + Thiocysteine (R02408, EC 4.4.1.13). Catalysed by cysteine-S-conjugate beta-lyase: Tmel_1259.
  L-Cysteate <=> 3-Sulfopyruvate. L-Cysteate + 2-Oxoglutarate <=> 3-Sulfopyruvate + L-Glutamate (R02433, EC 2.6.1.1). Catalysed by aspartate aminotransferase: Tmel_0376, Tmel_1242.
  D-Alanine <=> D-Alanyl-D-alanine. ATP + 2 D-Alanine <=> ADP + Orthophosphate + D-Alanyl-D-alanine (R01150, EC 6.3.2.4). Catalysed by D-alanine-D-alanine ligase: Tmel_0081, Tmel_0486.
  3-Sulfinylpyruvate <=> 3-Sulfino-L-alanine. 3-Sulfino-L-alanine + 2-Oxoglutarate <=> 3-Sulfinylpyruvate + L-Glutamate (R02619, EC 2.6.1.1). Catalysed by aspartate aminotransferase: Tmel_0376, Tmel_1242.
  Mercaptopyruvate <=> L-Cysteine. L-Cysteine + 2-Oxoglutarate <=> Mercaptopyruvate + Glutamate (R00896, EC 2.6.1.1). Catalysed by aspartate aminotransferase: Tmel_0376, Tmel_1242.
  Phosphoenolpyruvate <=> Pyruvate. Nucleoside triphosphate + Pyruvate <=> NDP + Phosphoenolpyruvate (R02320, EC 2.7.1.40). Catalysed by pyruvate kinase: Tmel_0922.
  Oxaloacetate <=> Pyruvate. Oxaloacetate + 2 Sodium cation <=> Pyruvate + CO2 + 2 Sodium cation (R12212, EC 7.2.4.2). Catalysed by oxaloacetate decarboxylase (Na+ extruding) subunit alpha: Tmel_1864; carboxybiotin decarboxylase: Tmel_1898.
  Glyoxylate <=> Glycolate. Glycolate + NAD+ <=> Glyoxylate + NADH + H+ (R00717, EC 1.1.1.26). Catalysed by glyoxylate reductase: Tmel_0892.
  2-Oxoglutarate <=> Succinyl-CoA. 2-Oxoglutarate + CoA + NAD+ <=> Succinyl-CoA + CO2 + NADH + H+ (R08549, EC 1.2.1.105). Catalysed by dihydrolipoyl dehydrogenase: Tmel_0825.
  D-Glutamate <=> D-Glutamine. D-Glutamine + H2O <=> D-Glutamate + Ammonia (R01579, EC 3.5.1.2). Catalysed by phosphoribosylformylglycinamidine synthase subunit PurQ / glutaminase: Tmel_1235.
  5'-Methylthioadenosine <=> 5'-S-Methyl-5'-thioinosine. 5'-Methylthioadenosine + H2O <=> 5'-S-Methyl-5'-thioinosine + Ammonia (R09660, EC 3.5.4.31). Catalysed by 5-methylthioadenosine/S-adenosylhomocysteine deaminase: Tmel_1566.
  2-Methylpropanoyl-CoA <=> 2-Methylprop-2-enoyl-CoA. 2-Methylpropanoyl-CoA + Acceptor <=> 2-Methylprop-2-enoyl-CoA + Reduced acceptor (R02661, EC 1.3.8.1). Catalysed by butyryl-CoA dehydrogenase: Tmel_0656.
  (S)-Methylmalonate semialdehyde <=> Methylmalonate. (S)-Methylmalonate semialdehyde + NAD+ + H2O <=> Methylmalonate + NADH + H+ (R03869, EC 1.2.1.3). Catalysed by aldehyde dehydrogenase (NAD+): Tmel_1830.
  Mandelonitrile <=> Prunasin. Prunasin + H2O <=> Mandelonitrile + D-Glucose (R02558, EC 3.2.1.21). Catalysed by beta-glucosidase: Tmel_1638.
  Prunasin <=> Amygdalin. Prunasin + D-Glucose <=> Amygdalin + H2O (R02985, EC 3.2.1.21). Catalysed by beta-glucosidase: Tmel_1638.
  Quercetin <=> Isoquercitrin. Isoquercitrin + H2O <=> Quercetin + beta-D-Glucose (R13065, EC 3.2.1.21). Catalysed by beta-glucosidase: Tmel_1638.
  Itaconate <=> Itaconyl-CoA. ATP + Itaconate + CoA <=> ADP + Orthophosphate + Itaconyl-CoA (R02404, EC 6.2.1.5). Catalysed by succinyl-CoA synthetase alpha subunit: Tmel_1871; succinyl-CoA synthetase beta subunit: Tmel_1870.
  Glycerone phosphate <=> Methylglyoxal. Glycerone phosphate <=> Methylglyoxal + Orthophosphate (R01016, EC 4.2.3.3). Catalysed by methylglyoxal synthase: Tmel_0524.
  D-Fructose 6-phosphate <=> D-Fructose 1,6-bisphosphate. Diphosphate + D-Fructose 6-phosphate <=> Orthophosphate + D-Fructose 1,6-bisphosphate (R00764, EC 2.7.1.90). Catalysed by ATP-dependent phosphofructokinase / diphosphate-dependent phosphofructokinase: Tmel_0806, Tmel_1902.
  GTP <=> GMP. GTP + H2O <=> GMP + Diphosphate (R00426, EC 3.6.1.9). Catalysed by nucleoside triphosphate diphosphatase: Tmel_1518.
  GTP <=> Guanosine 3'-diphosphate 5'-triphosphate. ATP + GTP <=> AMP + Guanosine 3'-diphosphate 5'-triphosphate (R00429, EC 2.7.6.5). Catalysed by GTP diphosphokinase / guanosine-3',5'-bis(diphosphate) 3'-diphosphatase: Tmel_1316.
  Guanosine 3',5'-bis(diphosphate) <=> GDP. Guanosine 3',5'-bis(diphosphate) + H2O <=> GDP + Diphosphate (R00336, EC 3.1.7.2). Catalysed by GTP diphosphokinase / guanosine-3',5'-bis(diphosphate) 3'-diphosphatase: Tmel_1316.
  GDP <=> GTP. GTP + Pyruvate <=> GDP + Phosphoenolpyruvate (R00430, EC 2.7.1.40). Catalysed by pyruvate kinase: Tmel_0922.
  GTP <=> 3',5'-Cyclic GMP. GTP <=> 3',5'-Cyclic GMP + Diphosphate (R00434, EC 4.6.1.1). Catalysed by adenylate cyclase: Tmel_0331.
  Guanine <=> GMP. GMP + Diphosphate <=> Guanine + 5-Phospho-alpha-D-ribose 1-diphosphate (R01229, EC 2.4.2.8). Catalysed by hypoxanthine phosphoribosyltransferase: Tmel_1560.
  Xanthine <=> Xanthosine 5'-phosphate. Xanthosine 5'-phosphate + Diphosphate <=> Xanthine + 5-Phospho-alpha-D-ribose 1-diphosphate (R02142, EC 2.4.2.8). Catalysed by hypoxanthine phosphoribosyltransferase: Tmel_1560.
  Xanthosine 5'-phosphate <=> Xanthosine. Xanthosine 5'-phosphate + H2O <=> Xanthosine + Orthophosphate (R02719, EC 3.1.3.5). Catalysed by 5'/3'-nucleotidase: Tmel_0836; 5'-nucleotidase / UDP-sugar diphosphatase: Tmel_0123.
  Xanthosine <=> Xanthine. Xanthosine + Orthophosphate <=> Xanthine + alpha-D-Ribose 1-phosphate (R02297, EC 2.4.2.1). Catalysed by purine-nucleoside phosphorylase: Tmel_0852, Tmel_1526.
  dGTP <=> dGMP. dGTP + H2O <=> dGMP + Diphosphate (R01855, EC 3.6.1.-). Catalysed by XTP/dITP diphosphohydrolase: Tmel_0184.
  Deoxyguanosine <=> dGMP. dGMP + H2O <=> Deoxyguanosine + Orthophosphate (R01968, EC 3.1.3.5). Catalysed by 5'/3'-nucleotidase: Tmel_0836; 5'-nucleotidase / UDP-sugar diphosphatase: Tmel_0123.
  Deoxyguanosine <=> Guanine. Deoxyguanosine + Orthophosphate <=> Guanine + 2-Deoxy-D-ribose 1-phosphate (R01969, EC 2.4.2.1). Catalysed by purine-nucleoside phosphorylase: Tmel_0852, Tmel_1526.
  GTP <=> dGTP. GTP + Formate <=> dGTP + CO2 + H2O (R11633, EC 1.1.98.6). Catalysed by ribonucleoside-triphosphate reductase (formate): Tmel_0604.
  Dihydrofolate <=> Folate. Dihydrofolate + NAD+ <=> Folate + NADH + H+ (R02235, EC 1.5.1.3). Catalysed by dihydrofolate reductase: Tmel_0646.
  Folate <=> Tetrahydrofolate. Tetrahydrofolate + 2 NAD+ <=> Folate + 2 NADH + 2 H+ (R00937, EC 1.5.1.3). Catalysed by dihydrofolate reductase: Tmel_0646.
  Tetrahydrofolate <=> Folinic acid. Folinic acid + L-Glutamate <=> Tetrahydrofolate + N-Formyl-L-glutamate (R03189, EC 2.1.2.5). Catalysed by glutamate formiminotransferase / 5-formyltetrahydrofolate cyclo-ligase: Tmel_1173.
  Folinic acid <=> 5,10-Methenyltetrahydrofolate. ATP + Folinic acid + H+ <=> ADP + Orthophosphate + 5,10-Methenyltetrahydrofolate (R02301, EC 6.3.3.2). Catalysed by glutamate formiminotransferase / 5-formyltetrahydrofolate cyclo-ligase: Tmel_1173.
  Tetrahydrofolate <=> 10-Formyltetrahydrofolate. L-Methionyl-tRNA + 10-Formyltetrahydrofolate <=> Tetrahydrofolate + N-Formylmethionyl-tRNA (R03940, EC 2.1.2.9). Catalysed by methionyl-tRNA formyltransferase: Tmel_0236.
  Tetrahydrofolate <=> 5,10-Methenyltetrahydrofolate. 5'-Phosphoribosylglycinamide + 5,10-Methenyltetrahydrofolate + H2O <=> 5'-Phosphoribosyl-N-formylglycinamide + Tetrahydrofolate (R04326, EC 2.1.2.2). Catalysed by phosphoribosylglycinamide formyltransferase 1: Tmel_0388, Tmel_0510.
  Folate <=> Tetrahydrofolate. Tetrahydrofolate + 2 NADP+ <=> Folate + 2 NADPH + 2 H+ (R00940, EC 1.5.1.3). Catalysed by dihydrofolate reductase: Tmel_0646.
  Dihydrofolate <=> Folate. Dihydrofolate + NADP+ <=> Folate + NADPH + H+ (R02236, EC 1.5.1.3). Catalysed by dihydrofolate reductase: Tmel_0646.
  Adenosine <=> Adenine. Adenosine + Orthophosphate <=> Adenine + alpha-D-Ribose 1-phosphate (R01561, EC 2.4.2.1). Catalysed by purine-nucleoside phosphorylase: Tmel_0852, Tmel_1526; purine-nucleoside/S-methyl-5'-thioadenosine phosphorylase / adenosine deaminase: Tmel_1643.
  AMP <=> Adenine. AMP + Diphosphate <=> Adenine + 5-Phospho-alpha-D-ribose 1-diphosphate (R00190, EC 2.4.2.7). Catalysed by adenine phosphoribosyltransferase: Tmel_1842.
  ATP <=> AMP. ATP + H2O <=> AMP + Diphosphate (R00087, EC 3.6.1.9). Catalysed by nucleoside triphosphate diphosphatase: Tmel_1518.
  ATP <=> 3',5'-Cyclic AMP. ATP <=> 3',5'-Cyclic AMP + Diphosphate (R00089, EC 4.6.1.1). Catalysed by adenylate cyclase: Tmel_0331.
  dATP <=> dADP. dATP + Pyruvate <=> dADP + Phosphoenolpyruvate (R01138, EC 2.7.1.40). Catalysed by pyruvate kinase: Tmel_0922.
  dADP <=> dAMP. ATP + dAMP <=> ADP + dADP (R01547, EC 2.7.4.3). Catalysed by adenylate kinase: Tmel_0974.
  dAMP <=> Deoxyadenosine. dAMP + H2O <=> Deoxyadenosine + Orthophosphate (R02088, EC 3.1.3.5). Catalysed by 5'/3'-nucleotidase: Tmel_0836; 5'-nucleotidase / UDP-sugar diphosphatase: Tmel_0123.
  Deoxyadenosine <=> Adenine. Deoxyadenosine + Orthophosphate <=> Adenine + 2-Deoxy-D-ribose 1-phosphate (R02557, EC 2.4.2.1). Catalysed by purine-nucleoside phosphorylase: Tmel_0852, Tmel_1526.
  ATP <=> dATP. ATP + Formate <=> dATP + CO2 + H2O (R11634, EC 1.1.98.6). Catalysed by ribonucleoside-triphosphate reductase (formate): Tmel_0604.
  L-Methionine <=> L-Methionine S-oxide. L-Methionine + Thioredoxin disulfide + H2O <=> L-Methionine S-oxide + Thioredoxin (R02025, EC 1.8.4.14). Catalysed by L-methionine (R)-S-oxide reductase: Tmel_1381.
  Cob(I)yrinate a,c diamide <=> Adenosyl cobyrinate a,c diamide. Cob(I)yrinate a,c diamide + ATP <=> Adenosyl cobyrinate a,c diamide + Triphosphate (R05220, EC 2.5.1.17). Catalysed by cob(I)alamin adenosyltransferase: Tmel_1778; cob(I)alamin adenosyltransferase: Tmel_0861.
  1-(5'-Phosphoribosyl)-5-amino-4-imidazolecarboxamide <=> 5-Amino-4-imidazolecarboxyamide. 1-(5'-Phosphoribosyl)-5-amino-4-imidazolecarboxamide + Diphosphate <=> 5-Amino-4-imidazolecarboxyamide + 5-Phospho-alpha-D-ribose 1-diphosphate (R04378, EC 2.4.2.7). Catalysed by adenine phosphoribosyltransferase: Tmel_1842.
  Hypoxanthine <=> Adenine. Adenine + H2O <=> Hypoxanthine + Ammonia (R01244, EC 3.5.4.2). Catalysed by adenine deaminase: Tmel_1731.
  Hypoxanthine <=> Deoxyinosine. Deoxyinosine + Orthophosphate <=> Hypoxanthine + 2-Deoxy-D-ribose 1-phosphate (R02748, EC 2.4.2.1). Catalysed by purine-nucleoside phosphorylase: Tmel_0852, Tmel_1526.
  IMP <=> Hypoxanthine. IMP + Diphosphate <=> Hypoxanthine + 5-Phospho-alpha-D-ribose 1-diphosphate (R01132, EC 2.4.2.8). Catalysed by hypoxanthine phosphoribosyltransferase: Tmel_1560.
  Dimethylallyl diphosphate <=> tRNA containing 6-isopentenyladenosine. Dimethylallyl diphosphate + tRNA adenine <=> Diphosphate + tRNA containing 6-isopentenyladenosine (R01122, EC 2.5.1.75). Catalysed by tRNA dimethylallyltransferase: Tmel_1398.
  2-Oxobutanoate <=> Propanoyl-CoA. 2 Oxidized ferredoxin + 2-Oxobutanoate + CoA <=> 2 Reduced ferredoxin + Propanoyl-CoA + CO2 + 2 H+ (R01199, EC 1.2.7.1). Catalysed by pyruvate ferredoxin oxidoreductase alpha subunit: Tmel_0342; pyruvate ferredoxin oxidoreductase beta subunit: Tmel_0343; pyruvate ferredoxin oxidoreductase delta subunit: Tmel_0341; pyruvate ferredoxin oxidoreductase gamma subunit: Tmel_0340.
  D-Fructose <=> D-Fructose 6-phosphate. ATP + D-Fructose <=> ADP + D-Fructose 6-phosphate (R00760, EC 2.7.1.4). Catalysed by fructokinase: Tmel_0534.
  D-Fructose 1-phosphate <=> Glycerone phosphate. D-Fructose 1-phosphate <=> Glycerone phosphate + D-Glyceraldehyde (R02568, EC 4.1.2.13). Catalysed by fructose-bisphosphate aldolase, class II: Tmel_1272.
  D-Fructose 1-phosphate <=> D-Fructose 1,6-bisphosphate. ATP + D-Fructose 1-phosphate <=> ADP + D-Fructose 1,6-bisphosphate (R13203, EC 2.7.1.56). Catalysed by 1-phosphofructokinase: Tmel_0676.
  beta-D-Glucose <=> beta-D-Glucose 6-phosphate. ATP + beta-D-Glucose <=> ADP + beta-D-Glucose 6-phosphate (R01600, EC 2.7.1.2). Catalysed by glucokinase: Tmel_1141.
  CTP <=> CMP. CTP + H2O <=> CMP + Diphosphate (R00515, EC 3.6.1.9, 3.6.1.-). Catalysed by nucleoside triphosphate diphosphatase: Tmel_1518; nucleoside triphosphate pyrophosphatase: Tmel_0214.
  CMP <=> Cytidine. CMP + H2O <=> Cytidine + Orthophosphate (R00511, EC 3.1.3.5). Catalysed by 5'/3'-nucleotidase: Tmel_0836; 5'-nucleotidase / UDP-sugar diphosphatase: Tmel_0123.
  Cytidine <=> Uridine. Cytidine + H2O <=> Uridine + Ammonia (R01878, EC 3.5.4.5). Catalysed by cytidine deaminase: Tmel_1508.
  Uracil <=> Pseudouridine 5'-phosphate. Uracil + D-Ribose 5-phosphate <=> Pseudouridine 5'-phosphate + H2O (R01055, EC 4.2.1.70). Catalysed by pseudouridylate synthase: Tmel_1239.
  Cytidine <=> Cytosine. Cytidine + Orthophosphate <=> Cytosine + alpha-D-Ribose 1-phosphate (R02296, EC 2.4.2.2). Catalysed by pyrimidine-nucleoside phosphorylase: Tmel_1840.
  CMP <=> Cytidine. ATP + Cytidine <=> ADP + CMP (R00513, EC 2.7.1.48). Catalysed by uridine kinase: Tmel_1365, Tmel_1763.
  CMP <=> Cytidine. UTP + Cytidine <=> UDP + CMP (R00516). Catalysed by uridine kinase: Tmel_1365, Tmel_1763.
  CMP <=> Cytidine. GTP + Cytidine <=> GDP + CMP (R00517, EC 2.7.1.48). Catalysed by uridine kinase: Tmel_1365, Tmel_1763.
  CMP <=> Cytidine. dATP + Cytidine <=> dADP + CMP (R01548). Catalysed by uridine kinase: Tmel_1365, Tmel_1763.
  CMP <=> Cytidine. dGTP + Cytidine <=> dGDP + CMP (R02091). Catalysed by uridine kinase: Tmel_1365, Tmel_1763.
  CMP <=> Cytidine. dCTP + Cytidine <=> dCDP + CMP (R02371). Catalysed by uridine kinase: Tmel_1365, Tmel_1763.
  CMP <=> Cytidine. dUTP + Cytidine <=> dUDP + CMP (R02372). Catalysed by uridine kinase: Tmel_1365, Tmel_1763.
  CDP <=> CMP. ATP + CMP <=> ADP + CDP (R00512, EC 2.7.4.25). Catalysed by CMP/dCMP kinase: Tmel_1622.
  dUDP <=> dUMP. ATP + dUMP <=> ADP + dUDP (R02098, EC 2.7.4.9). Catalysed by dTMP kinase: Tmel_0927.
  dUMP <=> dCMP. dCMP + H2O <=> dUMP + Ammonia (R01663, EC 3.5.4.12). Catalysed by dCMP deaminase: Tmel_1766.
  dUTP <=> UTP. UTP + Formate <=> dUTP + CO2 + H2O (R11635, EC 1.1.98.6). Catalysed by ribonucleoside-triphosphate reductase (formate): Tmel_0604.
  CTP <=> dCTP. CTP + Formate <=> dCTP + CO2 + H2O (R11636, EC 1.1.98.6). Catalysed by ribonucleoside-triphosphate reductase (formate): Tmel_0604.
  L-Lysine <=> (3S)-3,6-Diaminohexanoate (R00461, EC 5.4.3.2). Catalysed by lysine 2,3-aminomutase: Tmel_0192.
  (3S)-3,6-Diaminohexanoate <=> (3S,5S)-3,5-Diaminohexanoate (R03275, EC 5.4.3.3). Catalysed by beta-lysine 5,6-aminomutase alpha subunit: Tmel_0196; beta-lysine 5,6-aminomutase beta subunit: Tmel_0197.
  (3S,5S)-3,5-Diaminohexanoate <=> (S)-5-Amino-3-oxohexanoic acid. (3S,5S)-3,5-Diaminohexanoate + H2O + NAD+ <=> (S)-5-Amino-3-oxohexanoic acid + Ammonia + NADH + H+ (R03349, EC 1.4.1.11). Catalysed by L-erythro-3,5-diaminohexanoate dehydrogenase: Tmel_0191.
  (S)-5-Amino-3-oxohexanoic acid <=> L-3-Aminobutyryl-CoA. (S)-5-Amino-3-oxohexanoic acid + Acetyl-CoA <=> L-3-Aminobutyryl-CoA + Acetoacetate (R10564, EC 2.3.1.247). Catalysed by 3-keto-5-aminohexanoate cleavage enzyme: Tmel_0190.
  L-3-Aminobutyryl-CoA <=> Crotonoyl-CoA. L-3-Aminobutyryl-CoA <=> Crotonoyl-CoA + Ammonia (R03030, EC 4.3.1.14). Catalysed by 3-aminobutyryl-CoA ammonia-lyase: Tmel_0189.
  5-Aminopentanoate <=> D-Proline (R02825, EC 1.4.1.12). Catalysed by 2,4-diaminopentanoate dehydrogenase: Tmel_0905.
  Glutaconyl-1-CoA <=> Crotonoyl-CoA. Glutaconyl-1-CoA <=> Crotonoyl-CoA + CO2 (R03028, EC 1.3.8.6, 7.2.4.5). Catalysed by carboxybiotin decarboxylase: Tmel_1898.
  D-Lysine <=> (2R,5S)-2,5-Diaminohexanoate (R02852, EC 5.4.3.3). Catalysed by beta-lysine 5,6-aminomutase alpha subunit: Tmel_0196; beta-lysine 5,6-aminomutase beta subunit: Tmel_0197.
  (2R,5S)-2,5-Diaminohexanoate <=> 2-Amino-5-oxohexanoate. (2R,5S)-2,5-Diaminohexanoate + H2O + NAD+ <=> 2-Amino-5-oxohexanoate + Ammonia + NADH + H+ (R04687, EC 1.4.1.12). Catalysed by 2,4-diaminopentanoate dehydrogenase: Tmel_0905.
  (2R,5S)-2,5-Diaminohexanoate <=> 2-Amino-5-oxohexanoate. (2R,5S)-2,5-Diaminohexanoate + H2O + NADP+ <=> 2-Amino-5-oxohexanoate + Ammonia + NADPH + H+ (R04688, EC 1.4.1.12). Catalysed by 2,4-diaminopentanoate dehydrogenase: Tmel_0905.
  L-Serine <=> Dehydroalanine. L-Serine <=> Dehydroalanine + H2O (R00590, EC 4.3.1.17). Catalysed by L-serine dehydratase: Tmel_0336, Tmel_0337.
  L-Serine <=> 5,10-Methylenetetrahydromethanopterin. L-Serine + 5,6,7,8-Tetrahydromethanopterin <=> 5,10-Methylenetetrahydromethanopterin + Glycine + H2O (R09099, EC 2.1.2.1). Catalysed by glycine hydroxymethyltransferase: Tmel_0686.
  Chitobiose <=> N-Acetyl-D-glucosamine. Chitobiose + H2O <=> 2 N-Acetyl-D-glucosamine (R00022, EC 3.2.1.52). Catalysed by beta-N-acetylhexosaminidase: Tmel_0689; hexosaminidase: Tmel_1226.
  alpha-D-Ribose 1-phosphate <=> D-Ribose 5-phosphate (R01057, EC 5.4.2.2). Catalysed by phosphoglucomutase: Tmel_0757.
  UMP <=> UTP. UTP + H2O <=> UMP + Diphosphate (R00662, EC 3.6.1.9, 3.6.1.-). Catalysed by nucleoside triphosphate diphosphatase: Tmel_1518; nucleoside triphosphate pyrophosphatase: Tmel_0214.
  UMP <=> Uridine. UMP + H2O <=> Uridine + Orthophosphate (R00963, EC 3.1.3.5). Catalysed by 5'/3'-nucleotidase: Tmel_0836; 5'-nucleotidase / UDP-sugar diphosphatase: Tmel_0123.
  UMP <=> Uracil. UMP + Diphosphate <=> Uracil + 5-Phospho-alpha-D-ribose 1-diphosphate (R00966, EC 2.4.2.9). Catalysed by uracil phosphoribosyltransferase: Tmel_1394; pyrimidine operon attenuation protein / uracil phosphoribosyltransferase: Tmel_1418.
  UMP <=> Uridine. UTP + Uridine <=> UDP + UMP (R00967). Catalysed by uridine kinase: Tmel_1365, Tmel_1763.
  UMP <=> Uridine. GTP + Uridine <=> GDP + UMP (R00968, EC 2.7.1.48). Catalysed by uridine kinase: Tmel_1365, Tmel_1763.
  UMP <=> Uridine. ITP + Uridine <=> IDP + UMP (R00970). Catalysed by uridine kinase: Tmel_1365, Tmel_1763.
  UMP <=> Uridine. dGTP + Uridine <=> dGDP + UMP (R01880). Catalysed by uridine kinase: Tmel_1365, Tmel_1763.
  UMP <=> Uridine. dTTP + Uridine <=> dTDP + UMP (R02097). Catalysed by uridine kinase: Tmel_1365, Tmel_1763.
  UMP <=> Uridine. dCTP + Uridine <=> dCDP + UMP (R02327). Catalysed by uridine kinase: Tmel_1365, Tmel_1763.
  UMP <=> Uridine. dUTP + Uridine <=> dUDP + UMP (R02332). Catalysed by uridine kinase: Tmel_1365, Tmel_1763.
  Thiamin diphosphate <=> Thiamin monophosphate. Thiamin diphosphate + H2O <=> Thiamin monophosphate + Orthophosphate (R00615, EC 3.6.1.-). Catalysed by ribosome biogenesis GTPase / thiamine phosphate phosphatase: Tmel_1505.
  Thiamin diphosphate <=> Thiamin triphosphate. Thiamin diphosphate + ADP <=> Thiamin triphosphate + AMP (R11319, EC 2.7.4.3). Catalysed by adenylate kinase: Tmel_0974.
  Inositol 1-phosphate <=> myo-Inositol. Inositol 1-phosphate + H2O <=> myo-Inositol + Orthophosphate (R01185, EC 3.1.3.25). Catalysed by myo-inositol-1(or 4)-monophosphatase: Tmel_1174.
  L-Aspartate 4-semialdehyde <=> L-Homocysteine. Hydrogen sulfide + L-Aspartate 4-semialdehyde + 2 Reduced ferredoxin + 2 H+ <=> L-Homocysteine + H2O + 2 Oxidized ferredoxin (R12505, EC 2.8.1.16). Catalysed by L-aspartate semialdehyde sulfurtransferase: Tmel_0733.
  meso-2,6-Diaminoheptanedioate <=> UDP-N-acetylmuramoyl-L-alanyl-gamma-D-glutamyl-meso-2,6-diaminopimelate. ATP + UDP-N-acetylmuramoyl-L-alanyl-D-glutamate + meso-2,6-Diaminoheptanedioate <=> ADP + Orthophosphate + UDP-N-acetylmuramoyl-L-alanyl-gamma-D-glutamyl-meso-2,6-diaminopimelate (R02788, EC 6.3.2.13). Catalysed by UDP-N-acetylmuramoyl-L-alanyl-D-glutamate--2,6-diaminopimelate ligase: Tmel_0663.
  UDP-N-acetylmuramoyl-L-alanyl-gamma-D-glutamyl-meso-2,6-diaminopimelate <=> UDP-N-acetylmuramoyl-L-alanyl-D-glutamyl-6-carboxy-L-lysyl-D-alanyl-D-alanine. ATP + UDP-N-acetylmuramoyl-L-alanyl-gamma-D-glutamyl-meso-2,6-diaminopimelate + D-Alanyl-D-alanine <=> ADP + Orthophosphate + UDP-N-acetylmuramoyl-L-alanyl-D-glutamyl-6-carboxy-L-lysyl-D-alanyl-D-alanine (R04617, EC 6.3.2.10). Catalysed by UDP-N-acetylmuramoyl-tripeptide--D-alanyl-D-alanine ligase: Tmel_0488.
  UDP-N-acetylmuramoyl-L-alanyl-D-glutamyl-6-carboxy-L-lysyl-D-alanyl-D-alanine <=> Undecaprenyl-diphospho-N-acetylmuramoyl-L-alanyl-D-glutamyl-meso-2,6-diaminopimeloyl-D-alanyl-D-alanine. UDP-N-acetylmuramoyl-L-alanyl-D-glutamyl-6-carboxy-L-lysyl-D-alanyl-D-alanine + di-trans,poly-cis-Undecaprenyl phosphate <=> UMP + Undecaprenyl-diphospho-N-acetylmuramoyl-L-alanyl-D-glutamyl-meso-2,6-diaminopimeloyl-D-alanyl-D-alanine (R05630, EC 2.7.8.13). Catalysed by phospho-N-acetylmuramoyl-pentapeptide-transferase: Tmel_0665.
  Undecaprenyl-diphospho-N-acetylmuramoyl-L-alanyl-D-glutamyl-meso-2,6-diaminopimeloyl-D-alanyl-D-alanine <=> Undecaprenyl-diphospho-N-acetylmuramoyl-(N-acetylglucosamine)-L-alanyl-D-glutamyl-meso-2,6-diaminopimeloyl-D-alanyl-D-alanine. Undecaprenyl-diphospho-N-acetylmuramoyl-L-alanyl-D-glutamyl-meso-2,6-diaminopimeloyl-D-alanyl-D-alanine + UDP-N-acetyl-alpha-D-glucosamine <=> Undecaprenyl-diphospho-N-acetylmuramoyl-(N-acetylglucosamine)-L-alanyl-D-glutamyl-meso-2,6-diaminopimeloyl-D-alanyl-D-alanine + UDP (R05032, EC 2.4.1.227). Catalysed by UDP-N-acetylglucosamine--N-acetylmuramyl-(pentapeptide) pyrophosphoryl-undecaprenol N-acetylglucosamine transferase: Tmel_0891.
  UDP-glucose <=> D-Glucose 1-phosphate. UDP-glucose + H2O <=> UMP + D-Glucose 1-phosphate (R00287, EC 3.6.1.9). Catalysed by nucleoside triphosphate diphosphatase: Tmel_1518.
  Sucrose <=> D-Glucose + D-Fructose. Sucrose + H2O <=> D-Fructose + D-Glucose (R00801, EC 3.2.1.20). Catalysed by alpha-glucosidase: Tmel_1611.
  D-Glucose + ADP-glucose <=> alpha,alpha-Trehalose. ADP-glucose + D-Glucose <=> alpha,alpha-Trehalose + ADP (R08946, EC 2.4.1.245). Catalysed by trehalose synthase: Tmel_1821.
  Cellobiose <=> D-Glucose. Cellobiose + H2O <=> 2 D-Glucose (R00306, EC 3.2.1.21). Catalysed by beta-glucosidase: Tmel_1638.
  Cellodextrin <=> Cellobiose. Cellodextrin + (n-2) H2O <=> (n-2) D-Glucose + Cellobiose (R02887, EC 3.2.1.21). Catalysed by beta-glucosidase: Tmel_1638.
  beta-D-Glucoside <=> D-Glucose. beta-D-Glucoside + H2O <=> D-Glucose + ROH (R03527, EC 3.2.1.21). Catalysed by beta-glucosidase: Tmel_1638.
  UDP-glucose <=> alpha,alpha-Trehalose. UDP-glucose + D-Glucose <=> alpha,alpha-Trehalose + UDP (R11306, EC 2.4.1.245). Catalysed by trehalose synthase: Tmel_1821.
  D-Glucuronolactone <=> D-Glucarate. D-Glucuronolactone + NAD+ + 2 H2O <=> D-Glucarate + NADH + H+ (R02957, EC 1.2.1.3). Catalysed by aldehyde dehydrogenase (NAD+): Tmel_1830.
  Indole-3-acetaldehyde <=> Indole-3-acetate. Indole-3-acetaldehyde + NAD+ + H2O <=> Indole-3-acetate + NADH + H+ (R02678, EC 1.2.1.3). Catalysed by aldehyde dehydrogenase (NAD+): Tmel_1830.
  Nicotinate D-ribonucleotide <=> Nicotinate. Nicotinate D-ribonucleotide + Diphosphate + ADP + Orthophosphate <=> Nicotinate + 5-Phospho-alpha-D-ribose 1-diphosphate + ATP + H2O + H+ (R01724, EC 6.3.4.21). Catalysed by nicotinate phosphoribosyltransferase: Tmel_1883.
  Nicotinate <=> Nicotinamide. Nicotinamide + H2O <=> Nicotinate + Ammonia (R01268, EC 3.5.1.19). Catalysed by nicotinamidase/pyrazinamidase: Tmel_0073.
  Nicotinate D-ribonucleotide <=> Deamino-NAD+. Deamino-NAD+ + H2O <=> AMP + Nicotinate D-ribonucleotide (R03004, EC 3.6.1.9). Catalysed by nucleoside triphosphate diphosphatase: Tmel_1518.
  Nicotinate D-ribonucleotide <=> Nicotinate D-ribonucleoside. Nicotinate D-ribonucleotide + H2O <=> Nicotinate D-ribonucleoside + Orthophosphate (R03346, EC 3.1.3.5). Catalysed by 5'/3'-nucleotidase: Tmel_0836; 5'-nucleotidase / UDP-sugar diphosphatase: Tmel_0123.
  Nicotinate D-ribonucleoside <=> Nicotinate. Nicotinate D-ribonucleoside + Orthophosphate <=> Nicotinate + alpha-D-Ribose 1-phosphate + H+ (R02295, EC 2.4.2.1). Catalysed by purine-nucleoside phosphorylase: Tmel_0852, Tmel_1526.
  NAD+ <=> NADP+. ATP + NAD+ <=> ADP + NADP+ (R00104, EC 2.7.1.23). Catalysed by NAD+ kinase: Tmel_1541.
  NAD+ <=> Nicotinamide. NAD+ + Histone N6-acetyl-L-lysine + H2O <=> Nicotinamide + Histone-L-lysine + O-Acetyl-ADP-ribose + H+ (R10633, EC 2.3.1.286). Catalysed by NAD-dependent protein deacetylase/lipoamidase: Tmel_1913.
